One subsystem of GCF_009874055.1 (pascalaldo/bigg_models_data), a genome-scale metabolic model of an organism or community that the file does not name: 5 reactions and 1 gene.
The model file names no subsystems; reactions are grouped by the subsystem or pathway that their identifiers have in BiGG, VMH, KEGG or MetaCyc, so a group may be only a fragment of its pathway.

reaction | equation | compartment | EC | gene rule | PMID
Beta Alaninamide amidohydrolase | Beta Alaninamide + H2O -> Beta-Alanine + Ammonium | cytosol | - | CLOINNGCF_009874055_12530 | -
Beta alanine L alanine dipeptidase | Beta alanylL alanine + H2O -> D-Alanine + L-Alanine | cytosol | - | CLOINNGCF_009874055_12530 | -
Beta alanine beta alanine dipeptidase | Beta alanyl beta alanine + H2O -> 2 D-Alanine | cytosol | - | CLOINNGCF_009874055_12530 | -
Beta alanine L glycine dipeptidase | Beta alanylL glycine + H2O -> D-Alanine + Glycine | cytosol | - | CLOINNGCF_009874055_12530 | -
Beta alanine L leucine dipeptidase | Beta alanylL leucine + H2O -> D-Alanine + L-Leucine | cytosol | - | CLOINNGCF_009874055_12530 | -

Subsystem: Alternate Carbon and Nitrogen source, Dipeptide Metabolism